Purine metabolism in Lactobacillus helveticus
Subsystem of Lactobacillus helveticus M3 (Tjmoutinho/Lactobacillus), a genome-scale metabolic model of Lactobacillus helveticus. It holds 51 reactions and 44 genes.
The model file names no subsystems; reactions are grouped by the subsystem or pathway that their identifiers have in BiGG, VMH, KEGG or MetaCyc, so a group may be only a fragment of its pathway.

1. ATP phosphohydrolase (protein-secreting), EC 3.6.1.15, 3.6.1.3, 3.6.1.5
   H2O + ATP -> ADP + Phosphate + H+  (cytosol)
   Genes: 1587_._21_._peg_._1572

2. guanosine-3',5'-bis(diphosphate) 3'-diphosphohydrolase, EC 3.1.7.2
   H2O + Guanosine 3',5'-bis(diphosphate) -> PPi + GDP  (cytosol)
   Genes: 1587_._21_._peg_._951

3. ATP:AMP phosphotransferase, EC 2.7.4.3
   ATP + AMP + H+ <-> 2 ADP  (cytosol)
   Genes: 1587_._21_._peg_._324

4. 2'-Deoxyguanosine 5'-triphosphate:oxydized-thioredoxin 2'-oxidoreductase, EC 1.17.4.2
   GTP + trdrd -> H2O + dGTP + trdox  (cytosol)
   Genes: 1587_._21_._peg_._180

5. 5-phosphoribosylamine:diphosphate phospho-alpha-D-ribosyltransferase (glutamate-amidating), EC 2.4.2.14
   H2O + L-Glutamine + PRPP -> PPi + L-Glutamate + H+ + 5-Phosphoribosylamine  (cytosol)
   Genes: 1587_._21_._peg_._1354

6. 5-Phospho-D-ribosylamine:glycine ligase (ADP-forming), EC 6.3.4.13
   ATP + Glycine + 5-Phosphoribosylamine -> ADP + Phosphate + H+ + GAR  (cytosol)
   Genes: 1587_._21_._peg_._1351 or 1587_._21_._peg_._1443

7. Adenosine 5'-monophosphate phosphohydrolase, EC 3.1.3.5
   H2O + AMP -> Phosphate + Adenosine  (cytosol)
   Genes: 1587_._21_._peg_._1061 or 1587_._21_._peg_._1341

8. Adenosine ribohydrolase, EC 3.2.2.1, 3.2.2.7, 3.2.2.8
   H2O + Adenosine <-> D-Ribose + Adenine  (cytosol)
   Genes: 1587_._21_._peg_._871

9. Xanthosine ribohydrolase, EC 3.2.2.1, 3.2.2.8
   H2O + Xanthosine <-> D-Ribose + XAN  (cytosol)
   Genes: 1587_._21_._peg_._871

10. Inosine ribohydrolase, EC 3.2.2.1, 3.2.2.2, 3.2.2.8
   H2O + Inosine <-> D-Ribose + HYXN  (cytosol)
   Genes: 1587_._21_._peg_._871

11. Guanosine ribohydrolase, EC 3.2.2.1, 3.2.2.8
   H2O + Guanosine <-> D-Ribose + Guanine  (cytosol)
   Genes: 1587_._21_._peg_._871

12. GMP:diphosphate 5-phospho-alpha-D-ribosyltransferase, EC 2.4.2.22, 2.4.2.7, 2.4.2.8
   PRPP + Guanine -> PPi + H+ + GMP  (cytosol)
   Genes: 1587_._21_._peg_._1072 or 1587_._21_._peg_._599

13. inosine-5'-phosphate:NADP+ oxidoreductase (aminating), EC 1.6.6.8, 1.7.1.7
   NADPH + 2 H+ + GMP -> NADP + NH3 + IMP  (cytosol)
   Genes: 1587_._21_._peg_._1809

14. IMP:L-aspartate ligase (GDP-forming), EC 6.3.4.4
   GTP + L-Aspartate + IMP -> Phosphate + GDP + 2 H+ + Adenylosuccinate  (cytosol)
   Genes: 1587_._21_._peg_._1808

15. N6-(1,2-dicarboxyethyl)AMP AMP-lyase (fumarate-forming), EC 4.3.2.2
   Adenylosuccinate <-> AMP + Fumarate  (cytosol)
   Genes: 1587_._21_._peg_._1807 or 1587_._21_._peg_._1807

16. 1-(5'-Phosphoribosyl)-5-amino-4-(N-succinocarboxamide)-imidazole AMP-lyase, EC 4.3.2.2
   SAICAR <-> H+ + Fumarate + AICAR  (cytosol)
   Genes: 1587_._21_._peg_._1807 or 1587_._21_._peg_._1807

17. 10-Formyltetrahydrofolate:5'-phosphoribosyl-5-amino-4-imidazolecarboxamide formyltransferase, EC 2.1.2.3
   10-Formyltetrahydrofolate + AICAR <-> Tetrahydrofolate + FAICAR  (cytosol)
   Genes: 1587_._21_._peg_._1352 and 1587_._21_._peg_._1352

18. IMP 1,2-hydrolase (decyclizing), EC 2.1.2.3, 3.5.4.10
   H2O + IMP <-> FAICAR  (cytosol)
   Genes: 1587_._21_._peg_._1352 and 1587_._21_._peg_._1352

19. Inosine 5'-monophosphate phosphohydrolase, EC 3.1.3.5, 3.1.3.99
   H2O + IMP -> Phosphate + Inosine  (cytosol)
   Genes: 1587_._21_._peg_._1061 or 1587_._21_._peg_._1341

20. IMP:NAD+ oxidoreductase, EC 1.1.1.205
   H2O + NAD + IMP <-> NADH + H+ + XMP  (cytosol)
   Genes: 1587_._21_._peg_._221 or 1587_._21_._peg_._537

21. Xanthosine 5'-phosphate phosphohydrolase, EC 3.1.3.5
   H2O + XMP -> Phosphate + Xanthosine  (cytosol)
   Genes: 1587_._21_._peg_._1061 or 1587_._21_._peg_._1341

22. Guanosine 5'-monophosphate phosphohydrolase, EC 3.1.3.5
   H2O + GMP -> Phosphate + Guanosine  (cytosol)
   Genes: 1587_._21_._peg_._1061 or 1587_._21_._peg_._1341

23. ATP:GMP phosphotransferase, EC 2.7.4.8
   ATP + H+ + GMP <-> ADP + GDP  (cytosol)
   Genes: 1587_._21_._peg_._1274 or 1587_._21_._peg_._1274

24. Guanine aminohydrolase, EC 3.5.4.3
   H2O + H+ + Guanine -> NH3 + XAN  (cytosol)
   Genes: 1587_._21_._peg_._1560

25. XMP:pyrophosphate phosphoribosyltransferase, EC 2.4.2.22, 2.4.2.8
   PRPP + XAN -> PPi + H+ + XMP  (cytosol)
   Genes: (1587_._21_._peg_._1072 or 1587_._21_._peg_._599) or 1587_._21_._peg_._263

26. IMP:diphosphate phospho-D-ribosyltransferase, EC 2.4.2.8
   PRPP + HYXN -> PPi + H+ + IMP  (cytosol)
   Genes: 1587_._21_._peg_._1072 or 1587_._21_._peg_._599

27. AMP:diphosphate phospho-D-ribosyltransferase, EC 2.4.2.7, 2.4.2.8
   PRPP + Adenine -> PPi + AMP + H+  (cytosol)
   Genes: 1587_._21_._peg_._1203 or 1587_._21_._peg_._1700

28. ATP:adenosine 5'-phosphotransferase, EC 2.7.1.20, 2.7.1.74
   ATP + Adenosine <-> ADP + AMP + H+  (cytosol)
   Genes: 1587_._21_._peg_._1429

29. Adenosine aminohydrolase, EC 3.5.4.4
   H2O + H+ + Adenosine -> NH3 + Inosine  (cytosol)
   Genes: 1587_._21_._peg_._1560

30. 1-(5-Phosphoribosyl)-5-amino-4-carboxyimidazole:L-aspartate ligase (ADP-forming), EC 6.3.2.6
   ATP + L-Aspartate + 5'-Phosphoribosyl-4-carboxy-5-aminoimidazole -> ADP + Phosphate + H+ + SAICAR  (cytosol)
   Genes: 1587_._21_._peg_._1358 or 1587_._21_._peg_._1353

31. ADPribose ribophosphohydrolase, EC 3.6.1.-, 3.6.1.13, 3.6.1.21
   H2O + ADPribose -> AMP + 2 H+ + ribose-5-phosphate  (cytosol)
   Genes: 1587_._21_._peg_._824

32. urate-3-ribonucleoside:phosphate D-ribosyltransferase, EC 2.4.2.16
   Phosphate + Urate-3-ribonucleoside <-> Urate + Ribose 1-phosphate  (cytosol)
   Genes: 1587_._21_._peg_._1717

33. 2'-Deoxyadenosine 5'-diphosphate:oxidized-thioredoxin 2'-oxidoreductase, EC 1.17.4.1
   ADP + trdrd -> H2O + dADP + trdox  (cytosol)
   Genes: (1587_._21_._peg_._1598 or 1587_._21_._peg_._1677) and (1587_._21_._peg_._1599 or 1587_._21_._peg_._1678) and 1587_._21_._peg_._1676

34. ATP:dAMP phosphotransferase, EC 2.7.4.11, 2.7.4.3
   ATP + H+ + dAMP <-> ADP + dADP  (cytosol)
   Genes: 1587_._21_._peg_._324

35. ATP:GTP 3'-diphosphotransferase, EC 2.7.6.5
   ATP + GTP <-> AMP + 2 H+ + Guanosine 5'-triphosphate,3'-diphosphate  (cytosol)
   Genes: 1587_._21_._peg_._951 or 1587_._21_._peg_._647

36. ATP diphosphate-lyase (cyclizing; 3',5'-cyclic-AMP-forming), EC 4.6.1.1
   ATP -> PPi + H+ + cAMP  (cytosol)
   Genes: 1587_._21_._peg_._646 or 1587_._21_._peg_._646

37. 2',3'-Cyclic AMP 3'-nucleotidohydrolase, EC 3.1.4.16
   H2O + 2',3'-Cyclic AMP -> H+ + 3'-AMP  (cytosol)
   Genes: 1587_._21_._peg_._975

38. 2',3'-Cyclic GMP 3'-nucleotidohydrolase, EC 3.1.4.16
   H2O + 2',3'-Cyclic GMP -> H+ + Gp  (cytosol)
   Genes: 1587_._21_._peg_._975

39. 5'-Phosphoribosylformylglycinamide:L-glutamine amido-ligase (ADP-forming), EC 6.3.5.3
   H2O + ATP + L-Glutamine + N-Formyl-GAR -> ADP + Phosphate + L-Glutamate + H+ + 5'-Phosphoribosylformylglycinamidine  (cytosol)
   Genes: 1587_._21_._peg_._1355 and 1587_._21_._peg_._1356 and 1587_._21_._peg_._1357

40. 2-(Formamido)-N1-(5-phosphoribosyl)acetamidine cyclo-ligase (ADP-forming), EC 6.3.3.1
   ATP + 5'-Phosphoribosylformylglycinamidine <-> ADP + Phosphate + H+ + AIR  (cytosol)
   Genes: 1587_._21_._peg_._1353 or 1587_._21_._peg_._1353

41. 2'-Deoxyguanosine 5'-diphosphate:oxidized-thioredoxin 2'-oxidoreductase, EC 1.17.4.1
   GDP + trdrd -> H2O + dGDP + trdox  (cytosol)
   Genes: (1587_._21_._peg_._1598 or 1587_._21_._peg_._1677) and (1587_._21_._peg_._1599 or 1587_._21_._peg_._1678) and 1587_._21_._peg_._1676

42. ATP:(d)GMP phosphotransferase, EC 2.7.4.12, 2.7.4.8
   ATP + H+ + dGMP <-> ADP + dGDP  (cytosol)
   Genes: 1587_._21_._peg_._1274 or 1587_._21_._peg_._1274

43. ATP:carbamate phosphotransferase, EC 2.7.2.2
   ATP + CO2 + NH3 <-> ADP + 2 H+ + Carbamoylphosphate  (cytosol)
   Genes: 1587_._21_._peg_._1186 or 1587_._21_._peg_._1187

44. 5-Hydroxyisourate amidohydrolase, EC 3.5.2.17
   H2O + 5-Hydroxyisourate -> H+ + 5-Hydroxy-2-oxo-4-ureido-2,5-dihydro-1H-imidazole-5-carboxylate  (cytosol)
   Genes: 1587_._21_._peg_._1307

45. rxn04457
   5-Hydroxy-2-oxo-4-ureido-2,5-dihydro-1H-imidazole-5-carboxylate -> CO2 + (R)-Allantoin  (cytosol)

46. 2'-Deoxyadenosine 5'-triphosphate:oxydized-thioredoxin 2'-oxidoreductase, EC 1.17.4.2
   ATP + trdrd -> H2O + dATP + trdox  (cytosol)
   Genes: 1587_._21_._peg_._180

47. 2'-Deoxyguanosine 5'-monophosphate phosphohydrolase, EC 3.1.3.5
   H2O + dGMP -> Phosphate + Deoxyguanosine  (cytosol)
   Genes: 1587_._21_._peg_._1061 or 1587_._21_._peg_._1341

48. ATP:deoxyguanosine 5'-phosphotransferase, EC 2.7.1.113
   ATP + Deoxyguanosine <-> ADP + H+ + dGMP  (cytosol)
   Genes: ((1587_._21_._peg_._1860 or 1587_._21_._peg_._1861) and (1587_._21_._peg_._1860 or 1587_._21_._peg_._1861)) or (1587_._21_._peg_._1860 or 1587_._21_._peg_._1861)

49. ATP:deoxyadenosine 5'-phosphotransferase, EC 2.7.1.76
   ATP + Deoxyadenosine <-> ADP + H+ + dAMP  (cytosol)
   Genes: (1587_._21_._peg_._1860 or 1587_._21_._peg_._1861) and (1587_._21_._peg_._1860 or 1587_._21_._peg_._1861)

50. 2'-Deoxyadenosine 5'-monophosphate phosphohydrolase, EC 3.1.3.5
   H2O + dAMP -> Phosphate + Deoxyadenosine  (cytosol)
   Genes: 1587_._21_._peg_._1061 or 1587_._21_._peg_._1341

51. Deoxyadenosine aminohydrolase, EC 3.5.4.4
   H2O + H+ + Deoxyadenosine -> NH3 + Deoxyinosine  (cytosol)
   Genes: 1587_._21_._peg_._1560